Cardiolipin Biosynthesis CL(18:2(9Z,12Z)/18:2(9Z,11Z)/18:2(9Z,11Z)/18:2(9Z,11Z)) (SMP0657489)

Organism: Rattus norvegicus
Category: Metabolite Pathway / Metabolic
Propagated by homology from SMP0217588

Description
Cardiolipin (CL) is an important component of the inner mitochondrial membrane where it constitutes about 20% of the total lipid composition. It is essential for the optimal function of numerous enzymes that are involved in mitochondrial energy metabolism (Wikipedia). Cardiolipin biosynthesis occurs mainly in the mitochondria, but there also exists an alternative synthesis route for CDP-diacylglycerol that takes place in the endoplasmic reticulum. This second route may supplement this pathway. All membrane-localized enzymes are coloured dark green in the image. First, dihydroxyacetone phosphate (or glycerone phosphate) from glycolysis is used by the cytosolic enzyme glycerol-3-phosphate dehydrogenase [NAD(+)] to synthesize sn-glycerol 3-phosphate. Second, the mitochondrial outer membrane enzyme glycerol-3-phosphate acyltransferase esterifies an acyl-group to the sn-1 position of sn-glycerol 3-phosphate to form 1-acyl-sn-glycerol 3-phosphate (lysophosphatidic acid or LPA). Third, the enzyme 1-acyl-sn-glycerol-3-phosphate acyltransferase converts LPA into phosphatidic acid (PA or 1,2-diacyl-sn-glycerol 3-phosphate) by esterifying an acyl-group to the sn-2 position of the glycerol backbone. PA is then transferred to the inner mitochondrial membrane to continue cardiolipin synthesis. Fourth, magnesium-dependent phosphatidate cytidylyltransferase catalyzes the conversion of PA into CDP-diacylglycerol. Fifth, CDP-diacylglycerol--glycerol-3-phosphate 3-phosphatidyltransferase synthesizes phosphatidylglycerophosphate (PGP). Sixth, phosphatidylglycerophosphatase and protein-tyrosine phosphatase dephosphorylates PGP to form phosphatidylglycerol (PG). Last, cardiolipin synthase catalyzes the synthesis of cardiolipin by transferring a phosphatidyl group from a second CDP-diacylglycerol to PG. It requires a divalent metal cation cofactor.

References
PMID 15057822, PMID 22673903, PMID 15489334, PMID 15632090